The Consensus Genome-Scale Metabolic Model of Yeast (hongzhonglu/digital_cell_course): Alanine, aspartate and glutamate metabolism
Organism: Saccharomyces cerevisiae S288C
8 reactions and 9 genes.

1. 4-aminobutyrate transaminase (r_0068), EC 2.6.1.19
   2-oxoglutarate + gamma-aminobutyrate → L-glutamate + succinic semialdehyde  (cytoplasm)
   Genes: UGA1
   Evidence: PMID 10590462

2. aspartate transaminase (r_0216), EC 2.6.1.1
   2-oxoglutarate + L-aspartate ⇌ L-glutamate + oxaloacetate  (cytoplasm)
   Genes: AAT2
   Evidence: PMID 1859361

3. glutamine synthetase (r_0476), EC 6.3.1.2
   ammonium + ATP + L-glutamate → ADP + H+ + L-glutamine + phosphate  (cytoplasm)
   Genes: GLN1
   Evidence: PMID 9611819

4. asparagine synthase (glutamine-hydrolysing) (r_0211), EC 6.3.5.4
   ATP + H2O + L-aspartate + L-glutamine → AMP + diphosphate + H+ + L-asparagine + L-glutamate  (cytoplasm)
   Genes: ASN2 or ASN1
   Evidence: PMID 9881155

5. L-Alanine:2-oxoglutarate aminotransferase (r_4226), EC 2.6.1.2
   2-oxoglutarate + L-alanine ⇌ L-glutamate + pyruvate  (cytoplasm)
   Genes: ALT2
   Note: added after new annotation (PR #142)

6. succinate-semialdehyde dehydrogenase (NADP) (r_1023), EC 1.2.1.16
   H2O + NADP(+) + succinic semialdehyde → 2 H+ + NADPH + succinate  (cytoplasm)
   Genes: UGA2
   Evidence: PMID 11031268

7. aspartate transaminase (r_0218), EC 2.6.1.1
   2-oxoglutarate + L-aspartate ⇌ L-glutamate + oxaloacetate  (peroxisome)
   Genes: AAT2
   Evidence: PMID 9288922

8. glutamate dehydrogenase (NADP) (r_0471), EC 1.4.1.4
   2-oxoglutarate + ammonium + H+ + NADPH → H2O + L-glutamate + NADP(+)  (cytoplasm)
   Genes: GDH3 or GDH1